One subsystem of S3_minglc_871_04-11-2021 (andreas-wagner-uzh/community-assembly-2022), a genome-scale metabolic model of an organism or community that the file does not name: 5 reactions.
The model file names no subsystems; reactions are grouped by the subsystem or pathway that their identifiers have in BiGG, VMH, KEGG or MetaCyc, so a group may be only a fragment of its pathway.

1. Glucose-1-phosphatase
   H2O + Glucose-1-phosphate → Phosphate + ALPHA-D-GLUCOSE  (cytosol)

2. D-Glyceraldehyde-3-phosphate ketol-isomerase
   Glyceraldehyde3-phosphate ⇌ Glycerone-phosphate  (cytosol)

3. Ethanol:NADP+ oxidoreductase
   NADP + etoh ⇌ NADPH + H+ + Acetaldehyde  (cytosol)

4. pyruvate:thiamin diphosphate acetaldehydetransferase
   Pyruvate + TPP → CO2 + 2-Hydroxyethyl-ThPP  (cytosol)

5. alpha-D-Glucose 1-phosphate 1,6-phosphomutase
   Glucose-1-phosphate ⇌ 6-O-phosphonato-alpha-D-glucopyranose  (cytosol)

Subsystem: Glycolysis / Gluconeogenesis